One subsystem of AGORA2 Staphylococcus aureus M1481, a genome-scale metabolic model of Staphylococcus aureus M1481, version 2.01: 20 reactions and 19 genes.

1. Deoxyribokinase, EC 2.7.1.15
   ATP + 2-deoxy-D-ribose → 2-deoxy-D-ribose 5-phosphate(2-) + ADP + H+  (cytosol)
   Genes: UEA_RS16270

2. 2-Deoxy-D-ribose-5-phosphate acetaldehyde-lyase, EC 4.1.2.4
   2-deoxy-D-ribose 5-phosphate(2-) ⇌ Acetaldehyde + Glyceraldehyde 3-phosphate  (cytosol)
   Genes: UEA_RS15635 or UEA_RS12180

3. Transaldolase, EC 2.2.1.2
   Glyceraldehyde 3-phosphate + Sedoheptulose 7-phosphate ⇌ D-Erythrose 4-phosphate + D-Fructose 6-phosphate  (cytosol)
   Genes: 1158497.3.1212_41.peg

4. Sedoheptulose 1,7-bisphosphate D-glyceraldehyde-3-phosphate-lyase, EC 4.1.2.13
   Sedoheptulose 1,7-bisphosphate ⇌ Dihydroxyacetone phosphate + D-Erythrose 4-phosphate  (cytosol)
   Genes: UEA_RS12120 or UEA_RS14475

5. Transketolase, EC 2.2.1.1
   D-Erythrose 4-phosphate + D-xylulose 5-phosphate(2-) ⇌ D-Fructose 6-phosphate + Glyceraldehyde 3-phosphate  (cytosol)
   Genes: 1158497.3.778_42.peg

6. Transketolase, EC 2.2.1.1
   alpha-D-Ribose 5-phosphate + D-xylulose 5-phosphate(2-) ⇌ Glyceraldehyde 3-phosphate + Sedoheptulose 7-phosphate  (cytosol)
   Genes: 1158497.3.778_42.peg

7. ATPSedoheptulose 7-phosphate 1-phosphotransferase, EC 2.7.1.11
   ATP + Sedoheptulose 7-phosphate → ADP + H+ + Sedoheptulose 1,7-bisphosphate  (cytosol)
   Genes: UEA_RS09685

8. 2-Deoxy-D-Ribose 1-Phosphate 1, 5-Phosphomutase Ec:5.4.2.7
   2-Deoxy-D-ribose 1-phosphate ⇌ 2-deoxy-D-ribose 5-phosphate(2-)  (cytosol)
   Genes: UEA_RS15640

9. glucose 6-phosphate dehydrogenase
   D-Glucose 6-phosphate + NADP+ → 6-phospho-D-glucono-1,5-lactone + H+ + NADPH  (cytosol)
   Genes: UEA_RS08755

10. 6-Phosphogluconolactonase, EC 3.1.1.31
   6-phospho-D-glucono-1,5-lactone + H2O → 6-Phospho-D-gluconate + H+  (cytosol)
   Genes: 1158497.3.1410_32.peg

11. Phosphogluconate Dehydrogenase, EC 1.1.1.351, 1.1.1.44
   6-Phospho-D-gluconate + NADP+ → CO2 + NADPH + D-ribulose 5-phosphate(2-)  (cytosol)
   Genes: 1158497.3.948_18.peg

12. Ribulose 5-Phosphate 3-Epimerase, EC 5.1.3.1
   D-ribulose 5-phosphate(2-) ⇌ D-xylulose 5-phosphate(2-)  (cytosol)
   Genes: UEA_RS07360

13. Ribose-5-Phosphate Isomerase, EC 5.3.1.6
   alpha-D-Ribose 5-phosphate ⇌ D-ribulose 5-phosphate(2-)  (cytosol)
   Genes: UEA_RS13150

14. gluconokinase, EC 2.7.1.12
   ATP + D-gluconate → 6-Phospho-D-gluconate + ADP + H+  (cytosol)
   Genes: UEA_RS13970

15. Phosphopentomutase, EC 5.4.2.-, 5.4.2.2, 5.4.2.7
   alpha-D-Ribose 1-phosphate ⇌ alpha-D-Ribose 5-phosphate  (cytosol)
   Genes: UEA_RS15640

16. Phosphoribosylpyrophosphate Synthetase, EC 2.7.6.1
   ATP + alpha-D-Ribose 5-phosphate ⇌ AMP + H+ + 5-Phospho-alpha-D-ribose 1-diphosphate  (cytosol)
   Genes: UEA_RS17290

17. Ribokinase, EC 2.7.1.15
   ATP + D-ribose → ADP + H+ + alpha-D-Ribose 5-phosphate  (cytosol)
   Genes: UEA_RS16270

18. D-Ribulokinase, EC 2.7.1.47
   ATP + D-ribulose → ADP + H+ + D-ribulose 5-phosphate(2-)  (cytosol)
   Genes: UEA_RS04290

19. L-ribulokinase (L-ribulose), EC 2.7.1.16
   ATP + L-Ribulose → ADP + H+ + L-Ribulose 5-phosphate  (cytosol)
   Genes: UEA_RS04290

20. Xylitol Dehydrogenase (D-Xyulose-Forming), EC 1.1.1.9
   NAD+ + xylitol ⇌ H+ + NADH + D-xylulose  (cytosol)
   Genes: UEA_RS16190 or UEA_RS16210

Subsystem: Pentose phosphate pathway